One subsystem of 1316411.3 (emmamglass/Bacterial_Pathogens_GENRE_Database), a genome-scale metabolic model of Streptococcus sp. HSISS2: 17 reactions and 14 genes.
The model file names no subsystems; reactions are grouped by the subsystem or pathway that their identifiers have in BiGG, VMH, KEGG or MetaCyc, so a group may be only a fragment of its pathway.
Gene identifiers with a prefix, such as ssr:SALIVB_1634, appear to be sequence matches in KEGG and can belong to other species.

1. Gtp 8,9-Hydrolase, EC 3.5.4.16
   H2O + GTP → Formamidopyrimidine nucleoside triphosphate + H+  (cytosol)
   Genes: ssr:SALIVB_1634 or fva:FV113G1_34140

2. Formamidopyrimidine Nucleoside Triphosphate Amidohydrolase, EC 3.5.4.16
   H2O + Formamidopyrimidine nucleoside triphosphate ⇌ 2,5-Diaminopyrimidine nucleoside triphosphate + Formate + H+  (cytosol)
   Genes: ssr:SALIVB_1634 or fva:FV113G1_34140

3. 2,5-Diaminopyrimidine Nucleoside Triphosphate Mutase, EC 3.5.4.16
   2,5-Diaminopyrimidine nucleoside triphosphate ⇌ 2,5-Diamino-6-(5'-triphosphoryl-3',4'-trihydroxy-2'-oxopentyl)- amino-4-oxopyrimidine  (cytosol)
   Genes: ssr:SALIVB_1634 or fva:FV113G1_34140

4. 2-Amino-4-Hydroxy-6-(Erythro-1,2,3-Trihydroxypropyl) Dihydropteridine Triphosphate Hydrolase, EC 3.5.4.16
   2,5-Diamino-6-(5'-triphosphoryl-3',4'-trihydroxy-2'-oxopentyl)- amino-4-oxopyrimidine → H2O + 7,8-Dihydroneopterin 3'-triphosphate  (cytosol)
   Genes: ssr:SALIVB_1634 or fva:FV113G1_34140

5. 2-Amino-4-Hydroxy-6-(Erythro-1,2,3-Trihydroxypropyl) Dihydropteridine Triphosphate Lyase, EC 4.2.3.12
   7,8-Dihydroneopterin 3'-triphosphate ⇌ Triphosphate + 6-Pyruvoyltetrahydropterin  (cytosol)
   Genes: strs:SSAL8618_05990

6. 7,8-Dihydroneopterin 3'-Triphosphate Acetaldehyde-Lyase (6-Carboxy-5,6,7,8-Tetrahydropterin And Triphosphate-Forming), EC 4.1.2.50
   H2O + 7,8-Dihydroneopterin 3'-triphosphate ⇌ 2-amino-4-oxo-3,4,5,6,7,8-hexahydropteridine-6-carboxylate + Acetaldehyde + H+ + Triphosphate  (cytosol)
   Genes: strs:SSAL8618_05990

7. 7-Aminomethyl-7-Carbaguanine:Nadp+ Oxidoreductase, EC 1.7.1.13
   Base Q + 2 NADP ⇌ 7-Cyano-7-deazaguanine + 2 NADPH + 3 H+  (cytosol)
   Genes: lcj:NCTC11976_01123 or ssr:SALIVB_0884 or lsh:CAB17_06760

8. Aminodeoxychorismate Synthase, EC 2.6.1.85
   L-Glutamine + Chorismate ⇌ ADC + L-Glutamate  (cytosol)
   Genes: ssah:HSISS4_01106

9. Folylpolyglutamate synthase, EC 6.3.2.17
   ATP + L-Glutamate + Tetrahydrofolate ⇌ THF-L-glutamate + ADP + Phosphate + H+  (cytosol)
   Genes: sthe:T303_08550 or ssah:HSISS4_00326

10. Tetrahydrofolyl-[Glu](n):L-glutamate gamma-ligase (ADP-forming), EC 6.3.2.17
   ATP + L-Glutamate ⇌ ADP + Phosphate + THF-L-glutamate  (cytosol)
   Genes: sthe:T303_08550 or ssah:HSISS4_00326

11. 7,8-dihydrofolate synthetase, EC 6.3.2.12, 6.3.2.17
   Dihydropteroate + ATP + L-Glutamate → Dihydrofolate + ADP + Phosphate + H+  (cytosol)
   Genes: sthe:T303_08550 or ssah:HSISS4_00326

12. Aminodeoxychorismate Lyase, EC 4.1.3.38
   ADC → ABEE + Pyruvate + H+  (cytosol)
   Genes: ssah:HSISS4_01106

13. (2-amino-4-hydroxy-7,8-dihydropteridin-6-yl)methyl-diphosphate:4-aminobenzoate 2-amino-4-hydroxydihydropteridine-6-methenyltransferase, EC 2.5.1.15
   ABEE + 2-Amino-4-hydroxy-6-hydroxymethyl-7-8-dihydropteridinediphosphate → PPi + Dihydropteroate  (cytosol)
   Genes: stj:SALIVA_1590

14. 2-Amino-4-hydroxy-6-hydroxymethyl-7,8-dihydropteridine:4-, EC 2.5.1.15
   ABEE + 6-hydroxymethyl dihydropterin ⇌ H2O + Dihydropteroate  (cytosol)
   Genes: stj:SALIVA_1590

15. Dihydroneopterin Aldolase, EC 4.1.2.25
   Dihydroneopterin ⇌ Glycolaldehyde + 6-hydroxymethyl dihydropterin  (cytosol)
   Genes: stj:SALIVA_1588

16. 2-amino-4-hydroxy-6-hydroxymethyldihydropteridine diphosphokinase, EC 2.7.6.3
   ATP + 6-hydroxymethyl dihydropterin ⇌ 2-Amino-4-hydroxy-6-hydroxymethyl-7-8-dihydropteridinediphosphate + AMP + 2 H+  (cytosol)
   Genes: strs:SSAL8618_07815 or stc:str1540

17. 7-carboxy-7-carbaguanine:ammonia ligase (ADP-forming), EC 6.3.4.20
   2-amino-4-oxo-4,7-dihydro-3H-pyrrolo[2,3-d]pyrimidine-5-carboxylate + ATP + NH3 → H2O + ADP + Phosphate + H+ + 7-Cyano-7-deazaguanine  (cytosol)
   Genes: ssr:SALIVB_0881

Genes: strs:SSAL8618_05990, ssr:SALIVB_1634, fva:FV113G1_34140, sthe:T303_08550, ssah:HSISS4_00326, lcj:NCTC11976_01123, ssr:SALIVB_0884, lsh:CAB17_06760, ssah:HSISS4_01106, stj:SALIVA_1588, ssr:SALIVB_0881, strs:SSAL8618_07815, stc:str1540, stj:SALIVA_1590

Subsystem: Folate biosynthesis